One subsystem of 46503.2312 (emmamglass/PATHGENN), a genome-scale metabolic model of Parabacteroides merdae: 4 reactions and 10 genes.
The model file names no subsystems; reactions are grouped by the subsystem or pathway that their identifiers have in BiGG, VMH, KEGG or MetaCyc, so a group may be only a fragment of its pathway.
The model names genes by KEGG entries, such as hpaz:K756_11830. These are probably homologs, not this organism's own genes.

1. (5-Glutamyl)-peptide:amino-acid 5-glutamyltransferase, EC 2.3.2.2
   L-3-Cyanoalanine + L-Glutamate ⇌ gamma-Glutamyl-beta-cyanoalanine + H2O  (cytosol)
   Genes: hpaz:K756_11830 or abac:LuPra_05588

2. (R)-Prunasin beta-D-glucohydrolase, EC 3.2.1.118
   H2O + (R)-Prunasin ⇌ Mandelonitrile + ALPHA-D-GLUCOSE  (cytosol)
   Genes: bfs:BF9343_2818 or cja:CJA_1140 or salh:HMF8227_00894 or scn:Solca_2759 or parc:CI960_09755 or cell:CBR65_08560 or bvs:BARVI_10635 or dys:G7050_11220

3. amygdalin beta-glucosidase, EC 3.2.1.117
   (R)-Prunasin + ALPHA-D-GLUCOSE ⇌ (R)-Amygdalin + H2O  (cytosol)
   Genes: bfs:BF9343_2818 or cja:CJA_1140 or salh:HMF8227_00894 or scn:Solca_2759 or parc:CI960_09755 or cell:CBR65_08560 or bvs:BARVI_10635 or dys:G7050_11220

4. rxn40387_c
   UDP-glucose + (R)-Prunasin ⇌ UDP + (R)-Amygdalin  (cytosol)

Genes: hpaz:K756_11830, abac:LuPra_05588, bfs:BF9343_2818, cja:CJA_1140, salh:HMF8227_00894, scn:Solca_2759, parc:CI960_09755, cell:CBR65_08560, bvs:BARVI_10635, dys:G7050_11220

Subsystem: Cyanoamino acid metabolism